Pathway: Metabolic pathways - Eutrema salsugineum (saltwater cress) (part 2 of 15)
KEGG pathway eus01100
Organism: Eutrema salsugineum (saltwater cress) (Eukaryotes > Plants > Eudicots > Mustard family)
Genes are placed on KEGG's reference pathway by orthology. The organism may not use every step.

## N-glycan precursor biosynthesis (module M00055, complete in this genome)
Step 1: Dolichyl phosphate <=> N-Acetyl-D-glucosaminyldiphosphodolichol. UDP-N-acetyl-alpha-D-glucosamine + Dolichyl phosphate <=> UMP + N-Acetyl-D-glucosaminyldiphosphodolichol (R05969, EC 2.7.8.15). Catalysed by UDP-N-acetylglucosamine--dolichyl-phosphate N-acetylglucosaminephosphotransferase: EUTSA_v10005999mg, EUTSA_v10007732mg, EUTSA_v10016688mg.
Step 2: N-Acetyl-D-glucosaminyldiphosphodolichol <=> N,N'-Chitobiosyldiphosphodolichol. UDP-N-acetyl-D-glucosamine + N-Acetyl-D-glucosaminyldiphosphodolichol <=> UDP + N,N'-Chitobiosyldiphosphodolichol (R05970, EC 2.4.1.141). Catalysed by beta-1,4-N-acetylglucosaminyltransferase: EUTSA_v10026361mg; beta-1,4-N-acetylglucosaminyltransferase: EUTSA_v10026141mg.
Step 3: N,N'-Chitobiosyldiphosphodolichol <=> (GlcNAc)2 (Man)1 (PP-Dol)1. GDP-D-mannose + N,N'-Chitobiosyldiphosphodolichol <=> GDP + G00003 (R05972, EC 2.4.1.142). Catalysed by beta-1,4-mannosyltransferase: EUTSA_v10007520mg.
Step 4: (GlcNAc)2 (Man)1 (PP-Dol)1 <=> (GlcNAc)2 (Man)2 (PP-Dol)1. GDP-D-mannose + G00003 <=> GDP + G00004 (R05973, EC 2.4.1.132). Catalysed by alpha-1,3/alpha-1,6-mannosyltransferase: EUTSA_v10007837mg, EUTSA_v10019736mg.
Step 5: (GlcNAc)2 (Man)2 (PP-Dol)1 <=> (GlcNAc)2 (Man)3 (PP-Dol)1. GDP-D-mannose + G00004 <=> GDP + G00005 (R06238, EC 2.4.1.257). Catalysed by alpha-1,3/alpha-1,6-mannosyltransferase: EUTSA_v10007837mg, EUTSA_v10019736mg.
Step 6: (GlcNAc)2 (Man)3 (PP-Dol)1 <=> (GlcNAc)2 (Man)4 (PP-Dol)1. G00005 + GDP-D-mannose <=> G10526 + GDP (R06127, EC 2.4.1.131). Catalysed by alpha-1,2-mannosyltransferase: EUTSA_v10016619mg.
Step 7: (GlcNAc)2 (Man)4 (PP-Dol)1 <=> (GlcNAc)2 (Man)5 (PP-Dol)1. G10526 + GDP-D-mannose <=> G00006 + GDP (R06128, EC 2.4.1.131). Catalysed by alpha-1,2-mannosyltransferase: EUTSA_v10016619mg.
Step 8: (GlcNAc)2 (Man)5 (PP-Dol)1 <=> (GlcNAc)2 (Man)6 (PP-Dol)1. Dolichyl phosphate D-mannose + G00006 <=> Dolichyl phosphate + G10595 (R06258, EC 2.4.1.258). Catalysed by alpha-1,3-mannosyltransferase: EUTSA_v10001458mg.
Step 9: (GlcNAc)2 (Man)6 (PP-Dol)1 <=> (GlcNAc)2 (Man)7 (PP-Dol)1. Dolichyl phosphate D-mannose + G10595 <=> Dolichyl phosphate + G10596 (R06259, EC 2.4.1.259). Catalysed by alpha-1,2-mannosyltransferase: EUTSA_v10007218mg.
Step 10: (GlcNAc)2 (Man)7 (PP-Dol)1 <=> (GlcNAc)2 (Man)8 (PP-Dol)1. Dolichyl phosphate D-mannose + G10596 <=> Dolichyl phosphate + G10597 (R06260, EC 2.4.1.260). Catalysed by alpha-1,6-mannosyltransferase: EUTSA_v10007459mg.
Step 11: (GlcNAc)2 (Man)8 (PP-Dol)1 <=> (GlcNAc)2 (Man)9 (PP-Dol)1. Dolichyl phosphate D-mannose + G10597 <=> Dolichyl phosphate + G00007 (R06261, EC 2.4.1.261). Catalysed by alpha-1,2-mannosyltransferase: EUTSA_v10007218mg.
Step 12: From the substrate of step 1: Dolichyl phosphate <=> Dolichyl beta-D-glucosyl phosphate. UDP-glucose + Dolichyl phosphate <=> UDP + Dolichyl beta-D-glucosyl phosphate (R01005, EC 2.4.1.117). Catalysed by dolichyl-phosphate beta-glucosyltransferase: EUTSA_v10016901mg.
Step 13: Dolichyl beta-D-glucosyl phosphate + (GlcNAc)2 (Man)9 (PP-Dol)1 <=> (Glc)1 (GlcNAc)2 (Man)9 (PP-Dol)1. Dolichyl D-glucosyl phosphate + G00007 <=> Dolichyl phosphate + G10598 (R06262, EC 2.4.1.267). Catalysed by alpha-1,3-glucosyltransferase: EUTSA_v10017711mg, EUTSA_v10027717mg.
Step 14: (Glc)1 (GlcNAc)2 (Man)9 (PP-Dol)1 <=> (Glc)2 (GlcNAc)2 (Man)9 (PP-Dol)1. Dolichyl D-glucosyl phosphate + G10598 <=> Dolichyl phosphate + G10599 (R06263, EC 2.4.1.265). Catalysed by alpha-1,3-glucosyltransferase: EUTSA_v10001410mg.
Step 15: (Glc)2 (GlcNAc)2 (Man)9 (PP-Dol)1 <=> (Glc)3 (GlcNAc)2 (Man)9 (PP-Dol)1. Dolichyl D-glucosyl phosphate + G10599 <=> Dolichyl phosphate + G00008 (R06264, EC 2.4.1.256). Catalysed by alpha-1,2-glucosyltransferase: EUTSA_v10013300mg.

## Reductive pentose phosphate cycle (Calvin cycle) (module M00165, complete in this genome)
Step 1: CO2 + D-Ribulose 1,5-bisphosphate <=> 3-Phospho-D-glycerate. D-Ribulose 1,5-bisphosphate + CO2 + H2O <=> 2 3-Phospho-D-glycerate (R00024, EC 4.1.1.39). Catalysed by ribulose-bisphosphate carboxylase large chain: rbcL (ASK66_gp059), EUTSA_v10010325mg; ribulose-bisphosphate carboxylase small chain: EUTSA_v10019199mg, EUTSA_v10019202mg, EUTSA_v10027955mg.
Step 2: 3-Phospho-D-glycerate <=> 3-Phospho-D-glyceroyl phosphate. ATP + 3-Phospho-D-glycerate <=> ADP + 3-Phospho-D-glyceroyl phosphate (R01512, EC 2.7.2.3). Catalysed by phosphoglycerate kinase: EUTSA_v10018657mg, EUTSA_v10020621mg.
Step 3: 3-Phospho-D-glyceroyl phosphate <=> D-Glyceraldehyde 3-phosphate. D-Glyceraldehyde 3-phosphate + Orthophosphate + NAD+ <=> 3-Phospho-D-glyceroyl phosphate + NADH + H+ (R01061, EC 1.2.1.12). Catalysed by glyceraldehyde 3-phosphate dehydrogenase (phosphorylating): EUTSA_v10007716mg, EUTSA_v10008131mg, EUTSA_v10018604mg, EUTSA_v10021083mg. Alternatively: D-Glyceraldehyde 3-phosphate + Orthophosphate + NADP+ <=> 3-Phospho-D-glyceroyl phosphate + NADPH + H+ (R01063, EC 1.2.1.13). Catalysed by glyceraldehyde-3-phosphate dehydrogenase (NADP+) (phosphorylating): EUTSA_v10004217mg, EUTSA_v10004349mg, EUTSA_v10007809mg.
Step 4: D-Glyceraldehyde 3-phosphate <=> Glycerone phosphate (R01015, EC 5.3.1.1). Catalysed by triosephosphate isomerase (TIM): EUTSA_v10000249mg, EUTSA_v10010654mg.
Step 5: D-Glyceraldehyde 3-phosphate + Glycerone phosphate <=> D-Fructose 1,6-bisphosphate. D-Fructose 1,6-bisphosphate <=> Glycerone phosphate + D-Glyceraldehyde 3-phosphate (R01068, EC 4.1.2.13). Catalysed by fructose-bisphosphate aldolase, class I: EUTSA_v10000191mg, EUTSA_v10000915mg, EUTSA_v10010492mg, EUTSA_v10013921mg, EUTSA_v10016856mg, EUTSA_v10025379mg, EUTSA_v10025556mg.
Step 6: D-Fructose 1,6-bisphosphate <=> D-Fructose 6-phosphate. D-Fructose 1,6-bisphosphate + H2O <=> D-Fructose 6-phosphate + Orthophosphate (R00762, EC 3.1.3.11). Catalysed by fructose-1,6-bisphosphatase I: EUTSA_v10004325mg, EUTSA_v10010414mg, EUTSA_v10011631mg.
Step 7: D-Fructose 6-phosphate + D-Glyceraldehyde 3-phosphate <=> D-Erythrose 4-phosphate + D-Xylulose 5-phosphate (R01067, EC 2.2.1.1). Catalysed by transketolase: EUTSA_v10001334mg, EUTSA_v100058921m, EUTSA_v10006511mg.
Step 8: D-Erythrose 4-phosphate + Glycerone phosphate <=> Sedoheptulose 1,7-bisphosphate. Sedoheptulose 1,7-bisphosphate <=> Glycerone phosphate + D-Erythrose 4-phosphate (R01829, EC 4.1.2.13). Catalysed by fructose-bisphosphate aldolase, class I: EUTSA_v10000191mg, EUTSA_v10000915mg, EUTSA_v10010492mg, EUTSA_v10013921mg, EUTSA_v10016856mg, EUTSA_v10025379mg, EUTSA_v10025556mg.
Step 9: From the product of step 7: D-Erythrose 4-phosphate + D-Fructose 6-phosphate <=> Sedoheptulose 7-phosphate + D-Glyceraldehyde 3-phosphate. Sedoheptulose 7-phosphate + D-Glyceraldehyde 3-phosphate <=> D-Erythrose 4-phosphate + D-Fructose 6-phosphate (R08575, EC 2.2.1.2). Catalysed by transaldolase: EUTSA_v10007790mg, EUTSA_v10013572mg.
Step 10: From the product of step 8: Sedoheptulose 1,7-bisphosphate <=> Sedoheptulose 7-phosphate. Sedoheptulose 1,7-bisphosphate + H2O <=> Sedoheptulose 7-phosphate + Orthophosphate (R01845, EC 3.1.3.37). Catalysed by sedoheptulose-bisphosphatase: EUTSA_v10010434mg.
Step 11: Sedoheptulose 7-phosphate + D-Glyceraldehyde 3-phosphate <=> D-Ribose 5-phosphate + D-Xylulose 5-phosphate (R01641, EC 2.2.1.1). Catalysed by transketolase: EUTSA_v10001334mg, EUTSA_v100058921m, EUTSA_v10006511mg.
Step 12: D-Ribose 5-phosphate <=> D-Ribulose 5-phosphate (R01056, EC 5.3.1.6). Catalysed by ribose 5-phosphate isomerase A: EUTSA_v10000979mg, EUTSA_v10000998mg, EUTSA_v10004764mg, EUTSA_v10019520mg, EUTSA_v10021298mg.
Step 13: From the product of step 11: D-Xylulose 5-phosphate <=> D-Ribulose 5-phosphate. D-Ribulose 5-phosphate <=> D-Xylulose 5-phosphate (R01529, EC 5.1.3.1). Catalysed by ribulose-phosphate 3-epimerase: EUTSA_v10004743mg, EUTSA_v10014361mg, EUTSA_v10023677mg.
Step 14: D-Ribulose 5-phosphate <=> D-Ribulose 1,5-bisphosphate. ATP + D-Ribulose 5-phosphate <=> ADP + D-Ribulose 1,5-bisphosphate (R01523, EC 2.7.1.19). Catalysed by phosphoribulokinase: EUTSA_v10007801mg.

## Monolignol biosynthesis, phenylalanine/tyrosine => monolignol (module M00039, complete in this genome)
Step 1: L-Phenylalanine <=> trans-Cinnamate. L-Phenylalanine <=> trans-Cinnamate + Ammonia (R00697, EC 4.3.1.24). Catalysed by phenylalanine ammonia-lyase: EUTSA_v10010153mg, EUTSA_v10016314mg, EUTSA_v10020168mg.
Step 2: trans-Cinnamate <=> 4-Coumarate. trans-Cinnamate + [Reduced NADPH---hemoprotein reductase] + Oxygen <=> 4-Coumarate + [Oxidized NADPH---hemoprotein reductase] + H2O (R02253, EC 1.14.14.91). Catalysed by trans-cinnamate 4-monooxygenase: EUTSA_v10016544mg, EUTSA_v10016545mg.
Step 3: New starting compound: L-Tyrosine <=> 4-Coumarate. Reaction R00737. No gene is listed for this step.
Step 4: 4-Coumarate <=> p-Coumaroyl-CoA. ATP + 4-Coumarate + CoA <=> AMP + Diphosphate + p-Coumaroyl-CoA (R01616, EC 6.2.1.12). Catalysed by 4-coumarate--CoA ligase: EUTSA_v10000513mg, EUTSA_v10003983mg, EUTSA_v10011357mg, EUTSA_v10020403mg, EUTSA_v10020406mg, EUTSA_v10020439mg, EUTSA_v10022462mg, EUTSA_v10023400mg, EUTSA_v10024787mg, EUTSA_v10028562mg, EUTSA_v10028563mg.
Step 5: p-Coumaroyl-CoA <=> 4-Hydroxycinnamyl aldehyde. 4-Hydroxycinnamyl aldehyde + CoA + NADP+ <=> p-Coumaroyl-CoA + NADPH + H+ (R01615, EC 1.2.1.44). Catalysed by cinnamoyl-CoA reductase: EUTSA_v10008111mg, EUTSA_v10011653mg, EUTSA_v10014099mg, EUTSA_v10018849mg.
Step 6: 4-Hydroxycinnamyl aldehyde <=> 4-Coumaryl alcohol. 4-Hydroxycinnamyl aldehyde + NADPH + H+ <=> 4-Coumaryl alcohol + NADP+ (R07437, EC 1.1.1.195). Catalysed by cinnamyl-alcohol dehydrogenase: EUTSA_v10000712mg, EUTSA_v10018769mg, EUTSA_v10020991mg, EUTSA_v10025540mg, EUTSA_v10025545mg, EUTSA_v10025561mg, EUTSA_v10025563mg; cinnamyl-alcohol dehydrogenase: EUTSA_v10007327mg, EUTSA_v10016496mg.
Step 7: From the product of step 4: p-Coumaroyl-CoA <=> 4-Coumaroylshikimate. p-Coumaroyl-CoA + Shikimate <=> CoA + 4-Coumaroylshikimate (R02416, EC 2.3.1.133). Catalysed by shikimate O-hydroxycinnamoyltransferase: EUTSA_v10011497mg, EUTSA_v10013552mg, EUTSA_v10022690mg.
Step 8: 4-Coumaroylshikimate <=> 5-O-Caffeoylshikimic acid. 4-Coumaroylshikimate + [Reduced NADPH---hemoprotein reductase] + Oxygen <=> 5-O-Caffeoylshikimic acid + [Oxidized NADPH---hemoprotein reductase] + H2O (R06582, EC 1.14.14.96). Catalysed by 5-O-(4-coumaroyl)-D-quinate 3'-monooxygenase: EUTSA_v10016538mg.
Step 9: 5-O-Caffeoylshikimic acid <=> Caffeoyl-CoA. 5-O-Caffeoylshikimic acid + CoA <=> Caffeoyl-CoA + Shikimate (R07433, EC 2.3.1.133). Catalysed by shikimate O-hydroxycinnamoyltransferase: EUTSA_v10011497mg, EUTSA_v10013552mg, EUTSA_v10022690mg.
Step 10: Caffeoyl-CoA <=> Feruloyl-CoA. S-Adenosyl-L-methionine + Caffeoyl-CoA <=> S-Adenosyl-L-homocysteine + Feruloyl-CoA (R01942, EC 2.1.1.104). Catalysed by caffeoyl-CoA O-methyltransferase: EUTSA_v10008647mg, EUTSA_v10019589mg, EUTSA_v10026028mg, EUTSA_v10026121mg.
Step 11: Feruloyl-CoA <=> Coniferyl aldehyde. Coniferyl aldehyde + CoA + NADP+ <=> Feruloyl-CoA + NADPH + H+ (R02193, EC 1.2.1.44). Catalysed by cinnamoyl-CoA reductase: EUTSA_v10008111mg, EUTSA_v10011653mg, EUTSA_v10014099mg, EUTSA_v10018849mg.
Step 12: Coniferyl aldehyde <=> Coniferyl alcohol. Coniferyl alcohol + NADP+ <=> Coniferyl aldehyde + NADPH + H+ (R02593, EC 1.1.1.195). Catalysed by cinnamyl-alcohol dehydrogenase: EUTSA_v10000712mg, EUTSA_v10018769mg, EUTSA_v10020991mg, EUTSA_v10025540mg, EUTSA_v10025545mg, EUTSA_v10025561mg, EUTSA_v10025563mg; cinnamyl-alcohol dehydrogenase: EUTSA_v10007327mg, EUTSA_v10016496mg.
Step 13: From the product of step 11: Coniferyl aldehyde <=> 5-Hydroxyconiferaldehyde. Coniferyl aldehyde + NADPH + H+ + Oxygen <=> 5-Hydroxyconiferaldehyde + NADP+ + H2O (R06572, EC 1.14.13.-). Catalysed by ferulate-5-hydroxylase: EUTSA_v10022643mg, EUTSA_v10024928mg, EUTSA_v10027317mg.
Step 14: 5-Hydroxyconiferaldehyde <=> Sinapoyl aldehyde. 5-Hydroxyconiferaldehyde + S-Adenosyl-L-methionine <=> Sinapoyl aldehyde + S-Adenosyl-L-homocysteine (R06576, EC 2.1.1.68). Catalysed by caffeic acid 3-O-methyltransferase / acetylserotonin O-methyltransferase / flavone 3'-O-methyltransferase: EUTSA_v10013896mg, EUTSA_v10013897mg, EUTSA_v10013908mg, EUTSA_v10025520mg, EUTSA_v10025522mg, EUTSA_v10027501mg.
Step 15: Sinapoyl aldehyde <=> Sinapyl alcohol. Sinapyl alcohol + NADP+ <=> Sinapoyl aldehyde + NADPH + H+ (R03918, EC 1.1.1.195). Catalysed by cinnamyl-alcohol dehydrogenase: EUTSA_v10000712mg, EUTSA_v10018769mg, EUTSA_v10020991mg, EUTSA_v10025540mg, EUTSA_v10025545mg, EUTSA_v10025561mg, EUTSA_v10025563mg; cinnamyl-alcohol dehydrogenase: EUTSA_v10007327mg, EUTSA_v10016496mg.

## Citrate cycle (TCA cycle, Krebs cycle) (module M00009, complete in this genome)
Step 1: Acetyl-CoA + Oxaloacetate <=> Citrate. Citrate + CoA <=> Acetyl-CoA + H2O + Oxaloacetate (R00351, EC 2.3.3.1). Catalysed by citrate synthase: EUTSA_v10001384mg, EUTSA_v10005906mg, EUTSA_v10005966mg, EUTSA_v10006483mg, EUTSA_v10016536mg.
Step 2: Citrate <=> Isocitrate. Citrate <=> cis-Aconitate + H2O (R01325, EC 4.2.1.3). Catalysed by aconitate hydratase: EUTSA_v10002387mg, EUTSA_v10024309mg, EUTSA_v10024325mg, EUTSA_v10024358mg. Then: Isocitrate <=> cis-Aconitate + H2O (R01900, EC 4.2.1.3). Catalysed by aconitate hydratase: EUTSA_v10002387mg, EUTSA_v10024309mg, EUTSA_v10024325mg, EUTSA_v10024358mg. Alternatively: Citrate <=> Isocitrate (R01324, EC 4.2.1.3). Catalysed by aconitate hydratase: EUTSA_v10002387mg, EUTSA_v10024309mg, EUTSA_v10024325mg, EUTSA_v10024358mg.
Step 3: Isocitrate <=> 2-Oxoglutarate. Isocitrate + NADP+ <=> Oxalosuccinate + NADPH + H+ (R01899, EC 1.1.1.42). Catalysed by isocitrate dehydrogenase: EUTSA_v10012325mg, EUTSA_v10013384mg, EUTSA_v10018635mg. Then: Oxalosuccinate <=> 2-Oxoglutarate + CO2 (R00268, EC 1.1.1.42). Catalysed by isocitrate dehydrogenase: EUTSA_v10012325mg, EUTSA_v10013384mg, EUTSA_v10018635mg. Alternatively: Isocitrate + NADP+ <=> 2-Oxoglutarate + CO2 + NADPH + H+ (R00267, EC 1.1.1.42). Catalysed by isocitrate dehydrogenase: EUTSA_v10012325mg, EUTSA_v10013384mg, EUTSA_v10018635mg. Alternatively: Isocitrate + NAD+ <=> 2-Oxoglutarate + CO2 + NADH + H+ (R00709, EC 1.1.1.41). Catalysed by isocitrate dehydrogenase (NAD+): EUTSA_v10009866mg, EUTSA_v10013851mg, EUTSA_v10020958mg, EUTSA_v10022743mg, EUTSA_v10025418mg, EUTSA_v10025508mg.
Step 4: 2-Oxoglutarate + Enzyme N6-(lipoyl)lysine => [Dihydrolipoyllysine-residue succinyltransferase] S-succinyldihydrolipoyllysine. 2-Oxoglutarate + Thiamin diphosphate <=> 3-Carboxy-1-hydroxypropyl-ThPP + CO2 (R00621, EC 1.2.4.2). Catalysed by 2-oxoglutarate dehydrogenase E1 component: EUTSA_v10003576mg, EUTSA_v10010095mg. Then: 3-Carboxy-1-hydroxypropyl-ThPP + Enzyme N6-(lipoyl)lysine <=> [Dihydrolipoyllysine-residue succinyltransferase] S-succinyldihydrolipoyllysine + Thiamin diphosphate (R03316, EC 1.2.4.2). Catalysed by 2-oxoglutarate dehydrogenase E1 component: EUTSA_v10003576mg, EUTSA_v10010095mg. Alternatively: 2-Oxoglutarate + Enzyme N6-(lipoyl)lysine <=> [Dihydrolipoyllysine-residue succinyltransferase] S-succinyldihydrolipoyllysine + CO2 (R01700, EC 1.2.4.2). Catalysed by 2-oxoglutarate dehydrogenase E1 component: EUTSA_v10003576mg, EUTSA_v10010095mg.
Step 5: [Dihydrolipoyllysine-residue succinyltransferase] S-succinyldihydrolipoyllysine => Succinyl-CoA + Enzyme N6-(dihydrolipoyl)lysine. Succinyl-CoA + Enzyme N6-(dihydrolipoyl)lysine <=> CoA + [Dihydrolipoyllysine-residue succinyltransferase] S-succinyldihydrolipoyllysine (R02570, EC 2.3.1.61). Catalysed by 2-oxoglutarate dehydrogenase E2 component (dihydrolipoamide succinyltransferase): EUTSA_v10007517mg, EUTSA_v10013473mg, EUTSA_v10025546mg.
Step 6: Enzyme N6-(dihydrolipoyl)lysine <=> Enzyme N6-(lipoyl)lysine. Enzyme N6-(dihydrolipoyl)lysine + NAD+ <=> Enzyme N6-(lipoyl)lysine + NADH + H+ (R07618, EC 1.8.1.4). Catalysed by dihydrolipoyl dehydrogenase: EUTSA_v10011408mg, EUTSA_v10020389mg, EUTSA_v10020551mg, EUTSA_v10024608mg.
Step 7: Succinyl-CoA <=> Succinate. GTP + Succinate + CoA <=> GDP + Orthophosphate + Succinyl-CoA (R00432, EC 6.2.1.4). Catalysed by succinyl-CoA synthetase alpha subunit: EUTSA_v10003962mg, EUTSA_v10004347mg, EUTSA_v10013993mg; succinyl-CoA synthetase beta subunit: EUTSA_v10001996mg. Alternatively: ITP + Succinate + CoA <=> IDP + Orthophosphate + Succinyl-CoA (R00727, EC 6.2.1.4). Catalysed by succinyl-CoA synthetase alpha subunit: EUTSA_v10003962mg, EUTSA_v10004347mg, EUTSA_v10013993mg; succinyl-CoA synthetase beta subunit: EUTSA_v10001996mg.
Step 8: Succinate <=> Fumarate. Quinone + Succinate <=> Hydroquinone + Fumarate (R02164, EC 1.3.5.1). Catalysed by succinate dehydrogenase (ubiquinone) flavoprotein subunit: EUTSA_v10003821mg, EUTSA_v10022591mg; succinate dehydrogenase (ubiquinone) iron-sulfur subunit: EUTSA_v10004747mg, EUTSA_v10005495mg, EUTSA_v10027879mg; succinate dehydrogenase (ubiquinone) cytochrome b560 subunit: EUTSA_v10016099mg; succinate dehydrogenase (ubiquinone) subunit 4: EUTSA_v10001774mg.
Step 9: Fumarate <=> (S)-Malate. (S)-Malate <=> Fumarate + H2O (R01082, EC 4.2.1.2). Catalysed by fumarate hydratase, class II: EUTSA_v10001422mg.
Step 10: (S)-Malate <=> Oxaloacetate. (S)-Malate + NAD+ <=> Oxaloacetate + NADH + H+ (R00342, EC 1.1.1.37). Catalysed by malate dehydrogenase: EUTSA_v10003243mg, EUTSA_v10003244mg, EUTSA_v10009880mg, EUTSA_v10013859mg; malate dehydrogenase: EUTSA_v10000218mg, EUTSA_v10010432mg, EUTSA_v10011552mg, EUTSA_v10013748mg.

## Tocopherol/tocotorienol biosynthesis, homogentisate + phytyl/geranylgeranyl-PP => tocopherol/tocotorienol (module M00112, complete in this genome)
Step 1: Phytyl diphosphate + Homogentisate <=> 2-Methyl-6-phytylquinol. Phytyl diphosphate + Homogentisate <=> 2-Methyl-6-phytylquinol + Diphosphate + CO2 (R07500, EC 2.5.1.115). Catalysed by homogentisate phytyltransferase / homogentisate geranylgeranyltransferase: EUTSA_v10022720mg.
Step 2: 2-Methyl-6-phytylquinol <=> 2,3-Dimethyl-5-phytylquinol. 2-Methyl-6-phytylquinol + S-Adenosyl-L-methionine <=> 2,3-Dimethyl-5-phytylquinol + S-Adenosyl-L-homocysteine (R07501, EC 2.1.1.295). Catalysed by MPBQ/MSBQ methyltransferase: EUTSA_v10006087mg.
Step 3: 2,3-Dimethyl-5-phytylquinol <=> gamma-Tocopherol (R07502, EC 5.5.1.24). Catalysed by tocopherol cyclase: EUTSA_v10025006mg.
Step 4: gamma-Tocopherol <=> alpha-Tocopherol. S-Adenosyl-L-methionine + gamma-Tocopherol <=> S-Adenosyl-L-homocysteine + alpha-Tocopherol (R07236, EC 2.1.1.95). Catalysed by tocopherol O-methyltransferase: EUTSA_v10018768mg.
Step 5: From the product of step 1: 2-Methyl-6-phytylquinol <=> delta-Tocopherol (R07503, EC 5.5.1.24). Catalysed by tocopherol cyclase: EUTSA_v10025006mg.
Step 6: delta-Tocopherol <=> beta-Tocopherol. delta-Tocopherol + S-Adenosyl-L-methionine <=> beta-Tocopherol + S-Adenosyl-L-homocysteine (R07504, EC 2.1.1.95). Catalysed by tocopherol O-methyltransferase: EUTSA_v10018768mg.
Step 7: From the substrate of step 1: Geranylgeranyl diphosphate + Homogentisate <=> 6-Geranylgeranyl-2-methylbenzene-1,4-diol. Geranylgeranyl diphosphate + Homogentisate <=> Diphosphate + 6-Geranylgeranyl-2-methylbenzene-1,4-diol + CO2 (R10708, EC 2.5.1.116). Catalysed by homogentisate phytyltransferase / homogentisate geranylgeranyltransferase: EUTSA_v10022720mg.
Step 8: 6-Geranylgeranyl-2-methylbenzene-1,4-diol <=> 6-Geranylgeranyl-2,3-dimethylbenzene-1,4-diol. S-Adenosyl-L-methionine + 6-Geranylgeranyl-2-methylbenzene-1,4-diol <=> S-Adenosyl-L-homocysteine + 6-Geranylgeranyl-2,3-dimethylbenzene-1,4-diol (R10710, EC 2.1.1.295). Catalysed by MPBQ/MSBQ methyltransferase: EUTSA_v10006087mg.
Step 9: 6-Geranylgeranyl-2,3-dimethylbenzene-1,4-diol <=> gamma-Tocotrienol. gamma-Tocotrienol <=> 6-Geranylgeranyl-2,3-dimethylbenzene-1,4-diol (R10624, EC 5.5.1.24). Catalysed by tocopherol cyclase: EUTSA_v10025006mg.
Step 10: gamma-Tocotrienol <=> alpha-Tocotrienol. S-Adenosyl-L-methionine + gamma-Tocotrienol <=> S-Adenosyl-L-homocysteine + alpha-Tocotrienol (R10491, EC 2.1.1.95). Catalysed by tocopherol O-methyltransferase: EUTSA_v10018768mg.
Step 11: From the product of step 7: 6-Geranylgeranyl-2-methylbenzene-1,4-diol <=> delta-Tocotrienol. delta-Tocotrienol <=> 6-Geranylgeranyl-2-methylbenzene-1,4-diol (R10623, EC 5.5.1.24). Catalysed by tocopherol cyclase: EUTSA_v10025006mg.
Step 12: delta-Tocotrienol <=> beta-Tocotrienol. S-Adenosyl-L-methionine + delta-Tocotrienol <=> S-Adenosyl-L-homocysteine + beta-Tocotrienol (R10492, EC 2.1.1.95). Catalysed by tocopherol O-methyltransferase: EUTSA_v10018768mg.

## Tetrahydrofolate biosynthesis, GTP => THF (module M00126, complete in this genome)
Step 1: GTP <=> Formamidopyrimidine nucleoside triphosphate. GTP + H2O <=> Formamidopyrimidine nucleoside triphosphate (R00428, EC 3.5.4.16). Catalysed by GTP cyclohydrolase IA: EUTSA_v10004230mg, EUTSA_v10020678mg.
Step 2: Formamidopyrimidine nucleoside triphosphate <=> 2,5-Diaminopyrimidine nucleoside triphosphate. Formamidopyrimidine nucleoside triphosphate + H2O <=> 2,5-Diaminopyrimidine nucleoside triphosphate + Formate (R05046, EC 3.5.4.16). Catalysed by GTP cyclohydrolase IA: EUTSA_v10004230mg, EUTSA_v10020678mg.
Step 3: 2,5-Diaminopyrimidine nucleoside triphosphate <=> 2,5-Diamino-6-(5'-triphosphoryl-3',4'-trihydroxy-2'-oxopentyl)-amino-4-oxopyrimidine (R05048, EC 3.5.4.16). Catalysed by GTP cyclohydrolase IA: EUTSA_v10004230mg, EUTSA_v10020678mg.
Step 4: 2,5-Diamino-6-(5'-triphosphoryl-3',4'-trihydroxy-2'-oxopentyl)-amino-4-oxopyrimidine <=> 7,8-Dihydroneopterin 3'-triphosphate. 7,8-Dihydroneopterin 3'-triphosphate + H2O <=> 2,5-Diamino-6-(5'-triphosphoryl-3',4'-trihydroxy-2'-oxopentyl)-amino-4-oxopyrimidine (R04639, EC 3.5.4.16). Catalysed by GTP cyclohydrolase IA: EUTSA_v10004230mg, EUTSA_v10020678mg.
Step 5: 7,8-Dihydroneopterin 3'-triphosphate <=> Dihydroneopterin phosphate. Reaction R04638. No gene is listed for this step.
Step 6: Dihydroneopterin phosphate <=> 7,8-Dihydroneopterin. Reaction R04621. No gene is listed for this step.
  Alternative to steps 5-6: 7,8-Dihydroneopterin 3'-triphosphate <=> 7,8-Dihydroneopterin. 7,8-Dihydroneopterin 3'-triphosphate + 3 H2O <=> 7,8-Dihydroneopterin + 3 Orthophosphate (R04620, EC 3.1.3.1). Catalysed by alkaline phosphatase D: EUTSA_v10003204mg.
Step 7: 7,8-Dihydroneopterin <=> 6-(Hydroxymethyl)-7,8-dihydropterin. 7,8-Dihydroneopterin <=> Glycolaldehyde + 6-(Hydroxymethyl)-7,8-dihydropterin (R03504, EC 4.1.2.25). Catalysed by 7,8-dihydroneopterin aldolase/epimerase/oxygenase: EUTSA_v10005125mg, EUTSA_v10021697mg.
Step 8: 6-(Hydroxymethyl)-7,8-dihydropterin <=> 6-Hydroxymethyl-7,8-dihydropterin diphosphate. ATP + 6-(Hydroxymethyl)-7,8-dihydropterin <=> AMP + 6-Hydroxymethyl-7,8-dihydropterin diphosphate (R03503, EC 2.7.6.3). Catalysed by 2-amino-4-hydroxy-6-hydroxymethyldihydropteridine diphosphokinase / dihydropteroate synthase: EUTSA_v10019460mg, EUTSA_v10024845mg.
Step 9: From the product of step 7: 6-(Hydroxymethyl)-7,8-dihydropterin <=> Dihydropteroate. 6-(Hydroxymethyl)-7,8-dihydropterin + 4-Aminobenzoate <=> Dihydropteroate + H2O (R03066, EC 2.5.1.15). Catalysed by 2-amino-4-hydroxy-6-hydroxymethyldihydropteridine diphosphokinase / dihydropteroate synthase: EUTSA_v10019460mg, EUTSA_v10024845mg.
Step 10: From the product of step 8: 6-Hydroxymethyl-7,8-dihydropterin diphosphate <=> Dihydropteroate. 6-Hydroxymethyl-7,8-dihydropterin diphosphate + 4-Aminobenzoate <=> Diphosphate + Dihydropteroate (R03067, EC 2.5.1.15). Catalysed by 2-amino-4-hydroxy-6-hydroxymethyldihydropteridine diphosphokinase / dihydropteroate synthase: EUTSA_v10019460mg, EUTSA_v10024845mg.
Step 11: Dihydropteroate <=> Dihydrofolate. ATP + Dihydropteroate + L-Glutamate <=> ADP + Orthophosphate + Dihydrofolate (R02237, EC 6.3.2.12, 6.3.2.17). Catalysed by folylpolyglutamate synthase: EUTSA_v10010319mg, EUTSA_v10013069mg, EUTSA_v10020301mg; dihydrofolate synthase: EUTSA_v10027718mg.
Step 12: Dihydrofolate <=> Tetrahydrofolate. Tetrahydrofolate + NAD+ <=> Dihydrofolate + NADH + H+ (R00936, EC 1.5.1.3). Catalysed by dihydrofolate reductase / thymidylate synthase: EUTSA_v10000156mg, EUTSA_v10022646mg, EUTSA_v10024973mg. Alternatively: Tetrahydrofolate + NADP+ <=> Dihydrofolate + NADPH + H+ (R00939, EC 1.5.1.3). Catalysed by dihydrofolate reductase / thymidylate synthase: EUTSA_v10000156mg, EUTSA_v10022646mg, EUTSA_v10024973mg.

## Pentose phosphate pathway (Pentose phosphate cycle) (module M00004, complete in this genome)
Step 1: beta-D-Glucose 6-phosphate <=> D-Glucono-1,5-lactone 6-phosphate. beta-D-Glucose 6-phosphate + NADP+ <=> D-Glucono-1,5-lactone 6-phosphate + NADPH + H+ (R02736, EC 1.1.1.363, 1.1.1.49). Catalysed by glucose-6-phosphate 1-dehydrogenase: EUTSA_v10003851mg, EUTSA_v10004014mg, EUTSA_v10007053mg, EUTSA_v10007147mg, EUTSA_v10013032mg, EUTSA_v10027727mg. Alternatively: beta-D-Glucose 6-phosphate + NAD+ <=> D-Glucono-1,5-lactone 6-phosphate + NADH + H+ (R10907, EC 1.1.1.363). Catalysed by glucose-6-phosphate 1-dehydrogenase: EUTSA_v10003851mg, EUTSA_v10004014mg, EUTSA_v10007053mg, EUTSA_v10007147mg, EUTSA_v10013032mg, EUTSA_v10027727mg.
Step 2: D-Glucono-1,5-lactone 6-phosphate <=> 6-Phospho-D-gluconate. D-Glucono-1,5-lactone 6-phosphate + H2O <=> 6-Phospho-D-gluconate (R02035, EC 3.1.1.31). Catalysed by 6-phosphogluconolactonase: EUTSA_v10003261mg, EUTSA_v10004579mg, EUTSA_v10004809mg, EUTSA_v10008475mg, EUTSA_v10010648mg.
Step 3: 6-Phospho-D-gluconate <=> D-Ribulose 5-phosphate. 6-Phospho-D-gluconate + NADP+ <=> D-Ribulose 5-phosphate + CO2 + NADPH + H+ (R01528, EC 1.1.1.44). Catalysed by 6-phosphogluconate dehydrogenase: EUTSA_v10020604mg, EUTSA_v10023427mg, EUTSA_v10023511mg. Alternatively: 6-Phospho-D-gluconate + NAD+ <=> D-Ribulose 5-phosphate + CO2 + NADH + H+ (R10221, EC 1.1.1.343). Catalysed by 6-phosphogluconate dehydrogenase: EUTSA_v10020604mg, EUTSA_v10023427mg, EUTSA_v10023511mg.
Step 4: D-Ribulose 5-phosphate <=> D-Xylulose 5-phosphate. Reaction R01529 (EUTSA_v10004743mg, EUTSA_v10014361mg, EUTSA_v10023677mg), as in step 13 of module M00165.
Step 5: From the product of step 3: D-Ribulose 5-phosphate <=> D-Ribose 5-phosphate. Reaction R01056 (EUTSA_v10000979mg, EUTSA_v10000998mg, EUTSA_v10004764mg, EUTSA_v10019520mg, EUTSA_v10021298mg), as in step 12 of module M00165.
Step 6: D-Ribose 5-phosphate + D-Xylulose 5-phosphate <=> Sedoheptulose 7-phosphate + D-Glyceraldehyde 3-phosphate. Reaction R01641 (EUTSA_v10001334mg, EUTSA_v100058921m, EUTSA_v10006511mg), as in step 11 of module M00165.
Step 7: Sedoheptulose 7-phosphate + D-Glyceraldehyde 3-phosphate <=> D-Erythrose 4-phosphate + D-Fructose 6-phosphate. Reaction R08575 (EUTSA_v10007790mg, EUTSA_v10013572mg), as in step 9 of module M00165.
Step 8: D-Erythrose 4-phosphate + D-Xylulose 5-phosphate <=> D-Fructose 6-phosphate + D-Glyceraldehyde 3-phosphate. Reaction R01067 (EUTSA_v10001334mg, EUTSA_v100058921m, EUTSA_v10006511mg), as in step 7 of module M00165.
Step 9: D-Fructose 6-phosphate <=> alpha-D-Glucose 6-phosphate. alpha-D-Glucose 6-phosphate <=> D-Fructose 6-phosphate (R13199, EC 5.3.1.9). Catalysed by glucose-6-phosphate isomerase: EUTSA_v10003173mg, EUTSA_v10024695mg.
Step 10: alpha-D-Glucose 6-phosphate <=> beta-D-Glucose 6-phosphate (R02739, EC 5.1.3.15, 5.3.1.9). Catalysed by glucose-6-phosphate 1-epimerase: EUTSA_v10004652mg, EUTSA_v10006104mg, EUTSA_v10014164mg, EUTSA_v10014200mg, EUTSA_v10021199mg, EUTSA_v10025755mg, EUTSA_v10025817mg, EUTSA_v10026020mg; glucose-6-phosphate isomerase: EUTSA_v10003173mg, EUTSA_v10024695mg.

## Valine/isoleucine biosynthesis, pyruvate => valine / 2-oxobutanoate => isoleucine (module M00019, complete in this genome)
Step 1: Pyruvate <=> (S)-2-Acetolactate. (S)-2-Acetolactate + CO2 <=> 2 Pyruvate (R00226, EC 2.2.1.6). Catalysed by acetolactate synthase I/II/III large subunit: EUTSA_v10010177mg, EUTSA_v10011030mg; acetolactate synthase I/III small subunit: EUTSA_v10016107mg, EUTSA_v10016569mg.
Step 2: (S)-2-Acetolactate <=> 3-Hydroxy-3-methyl-2-oxobutanoic acid (R05071, EC 1.1.1.86). Catalysed by ketol-acid reductoisomerase: EUTSA_v10005853mg.
Step 3: 3-Hydroxy-3-methyl-2-oxobutanoic acid => (R)-2,3-Dihydroxy-3-methylbutanoate. (R)-2,3-Dihydroxy-3-methylbutanoate + NADP+ <=> 3-Hydroxy-3-methyl-2-oxobutanoic acid + NADPH + H+ (R04440, EC 1.1.1.86). Catalysed by ketol-acid reductoisomerase: EUTSA_v10005853mg.
  Alternative to steps 2-3: (S)-2-Acetolactate => (R)-2,3-Dihydroxy-3-methylbutanoate. (R)-2,3-Dihydroxy-3-methylbutanoate + NADP+ <=> (S)-2-Acetolactate + NADPH + H+ (R04439, EC 1.1.1.86). Catalysed by ketol-acid reductoisomerase: EUTSA_v10005853mg.
Step 4: (R)-2,3-Dihydroxy-3-methylbutanoate <=> 3-Methyl-2-oxobutanoic acid. (R)-2,3-Dihydroxy-3-methylbutanoate <=> 3-Methyl-2-oxobutanoic acid + H2O (R04441, EC 4.2.1.9). Catalysed by dihydroxy-acid dehydratase: EUTSA_v10002451mg.
